Metabolic pathways - Leclercia sp. LSNIH1 (part 5 of 10)
KEGG pathway lei01100
Organism: Leclercia sp. LSNIH1 (Prokaryotes > Bacteria > Enterobacteria > Leclercia)
Derived from the reference map by orthology, which does not show that the pathway is active here.

Glycine cleavage system (module M00621, complete in this genome):
2. [Protein]-S8-aminomethyldihydrolipoyllysine + Tetrahydrofolate <=> Dihydrolipoylprotein + 5,10-Methylenetetrahydrofolate + Ammonia (R04125, EC 2.1.2.10). Catalysed by glycine cleavage system T protein (aminomethyltransferase): gcvT (C2U54_00250).
3. Dihydrolipoylprotein <=> Lipoylprotein. Dihydrolipoylprotein + NAD+ <=> Lipoylprotein + NADH + H+ (R03815, EC 1.8.1.4). Catalysed by dihydrolipoyl dehydrogenase: lpdA.
4. From the substrate of step 2: Glycine + Tetrahydrofolate <=> Ammonia + 5,10-Methylenetetrahydrofolate. Glycine + Tetrahydrofolate + NAD+ <=> 5,10-Methylenetetrahydrofolate + Ammonia + CO2 + NADH + H+ (R01221, EC 1.4.1.27). Catalysed by glycine cleavage system P protein (glycine dehydrogenase): C2U54_00240; dihydrolipoyl dehydrogenase: lpdA; glycine cleavage system T protein (aminomethyltransferase): gcvT; glycine cleavage system H protein: gcvH (C2U54_00245).

Galactose degradation, Leloir pathway, galactose => alpha-D-glucose-1P (module M00632, complete in this genome):
1. D-Galactose <=> alpha-D-Galactose (R10619, EC 5.1.3.3). Catalysed by aldose 1-epimerase: galM (C2U54_11525), C2U54_22175.
2. alpha-D-Galactose <=> alpha-D-Galactose 1-phosphate. ATP + alpha-D-Galactose <=> ADP + alpha-D-Galactose 1-phosphate (R01092, EC 2.7.1.6). Catalysed by galactokinase: C2U54_11530.
3. alpha-D-Galactose 1-phosphate + UDP-glucose <=> UDP-alpha-D-galactose + D-Glucose 1-phosphate. UDP-glucose + alpha-D-Galactose 1-phosphate <=> D-Glucose 1-phosphate + UDP-alpha-D-galactose (R00955, EC 2.7.7.12). Catalysed by UDPglucose--hexose-1-phosphate uridylyltransferase: C2U54_11535.
4. UDP-alpha-D-galactose <=> UDP-glucose. UDP-glucose <=> UDP-alpha-D-galactose (R00291, EC 5.1.3.2). Catalysed by UDP-glucose 4-epimerase: galE (C2U54_06605), galE (C2U54_11540).

Catechol ortho-cleavage, catechol => 3-oxoadipate (module M00568, complete in this genome):
1. Catechol <=> cis,cis-Muconate. Catechol + Oxygen <=> cis,cis-Muconate (R00817, EC 1.13.11.1). Catalysed by catechol 1,2-dioxygenase: catA (C2U54_18450).
2. cis,cis-Muconate <=> (S)-5-Oxo-2,5-dihydrofuran-2-acetate (R06989, EC 5.5.1.1). Catalysed by muconate cycloisomerase: C2U54_18460.
3. (S)-5-Oxo-2,5-dihydrofuran-2-acetate <=> 2-Oxo-2,3-dihydrofuran-5-acetate (R06990, EC 5.3.3.4). Catalysed by muconolactone D-isomerase: catC (C2U54_18455).
4. 2-Oxo-2,3-dihydrofuran-5-acetate <=> 3-Oxoadipate. 2-Oxo-2,3-dihydrofuran-5-acetate + H2O <=> 3-Oxoadipate (R02991, EC 3.1.1.24). Catalysed by 3-oxoadipate enol-lactonase: pcaD (C2U54_18465).

Leucine biosynthesis, 2-oxoisovalerate => 2-oxoisocaproate (module M00432, complete in this genome):
1. 3-Methyl-2-oxobutanoic acid + Acetyl-CoA <=> alpha-Isopropylmalate. alpha-Isopropylmalate + CoA <=> Acetyl-CoA + 3-Methyl-2-oxobutanoic acid + H2O (R01213, EC 2.3.3.13). Catalysed by 2-isopropylmalate synthase: C2U54_08650, leuA (C2U54_13030).
2. alpha-Isopropylmalate => (2R,3S)-3-Isopropylmalate. alpha-Isopropylmalate <=> 2-Isopropylmaleate + H2O (R03968, EC 4.2.1.33). Catalysed by 3-isopropylmalate/(R)-2-methylmalate dehydratase large subunit: leuC (C2U54_08640); 3-isopropylmalate/(R)-2-methylmalate dehydratase small subunit: leuD (C2U54_08635). Then: (2R,3S)-3-Isopropylmalate <=> 2-Isopropylmaleate + H2O (R04001, EC 4.2.1.33). Catalysed by 3-isopropylmalate/(R)-2-methylmalate dehydratase large subunit: leuC; 3-isopropylmalate/(R)-2-methylmalate dehydratase small subunit: leuD.
3. (2R,3S)-3-Isopropylmalate <=> 4-Methyl-2-oxopentanoate. (2R,3S)-3-Isopropylmalate + NAD+ <=> (2S)-2-Isopropyl-3-oxosuccinate + NADH + H+ (R04426, EC 1.1.1.85). Catalysed by 3-isopropylmalate dehydrogenase: leuB (C2U54_08645). Then: 4-Methyl-2-oxopentanoate + CO2 <=> (2S)-2-Isopropyl-3-oxosuccinate (R01652). Non-enzymatic.

Fatty acid biosynthesis, initiation (module M00082, complete in this genome):
1. Acetyl-CoA <=> Malonyl-CoA. ATP + Acetyl-CoA + HCO3- <=> ADP + Orthophosphate + Malonyl-CoA (R00742, EC 6.4.1.2). Catalysed by acetyl-CoA carboxylase, biotin carboxylase subunit: accC (C2U54_02370); acetyl-CoA carboxylase carboxyl transferase subunit alpha: C2U54_09170; acetyl-CoA carboxylase carboxyl transferase subunit beta: C2U54_20940; acetyl-CoA carboxylase biotin carboxyl carrier protein: C2U54_02365.
2. Malonyl-CoA <=> Malonyl-[acyl-carrier protein]. Malonyl-CoA + Acyl-carrier protein <=> CoA + Malonyl-[acyl-carrier protein] (R01626, EC 2.3.1.39). Catalysed by [acyl-carrier-protein] S-malonyltransferase: fabD (C2U54_13570).
3. From the substrate of step 1: Acetyl-CoA <=> Acetyl-[acyl-carrier protein]. Reaction R01624. No gene is listed for this step.
4. Acetyl-[acyl-carrier protein] + Malonyl-[acyl-carrier protein] <=> Acetoacetyl-[acp]. Reaction R04355 (C2U54_20975, C2U54_13585), as in step 1 of module M00083.
* Alternative to steps 3-4: Acetyl-CoA + Malonyl-[acyl-carrier protein] <=> Acetoacetyl-[acp]. Acetyl-CoA + Malonyl-[acyl-carrier protein] <=> Acetoacetyl-[acp] + CoA + CO2 (R10707, EC 2.3.1.180). Catalysed by 3-oxoacyl-[acyl-carrier-protein] synthase III: C2U54_13565.

Pyruvate oxidation, pyruvate => acetyl-CoA (module M00307, complete in this genome):
1. Pyruvate + Thiamin diphosphate => 2-(alpha-Hydroxyethyl)thiamine diphosphate. Pyruvate + Thiamin diphosphate <=> 2-(alpha-Hydroxyethyl)thiamine diphosphate + CO2 (R00014, EC 1.2.4.1, 2.2.1.6). Catalysed by pyruvate dehydrogenase E1 component: aceE (C2U54_08845); acetolactate synthase I/II/III large subunit: C2U54_00370, C2U54_03930, ilvB, C2U54_08665; acetolactate synthase I/III small subunit: C2U54_05020, C2U54_08670; acetolactate synthase II small subunit: C2U54_03925.
2. 2-(alpha-Hydroxyethyl)thiamine diphosphate + Enzyme N6-(lipoyl)lysine <=> [Dihydrolipoyllysine-residue acetyltransferase] S-acetyldihydrolipoyllysine + Thiamin diphosphate (R03270, EC 1.2.4.1). Catalysed by pyruvate dehydrogenase E1 component: aceE.
3. [Dihydrolipoyllysine-residue acetyltransferase] S-acetyldihydrolipoyllysine => Acetyl-CoA + Enzyme N6-(dihydrolipoyl)lysine. Acetyl-CoA + Enzyme N6-(dihydrolipoyl)lysine <=> CoA + [Dihydrolipoyllysine-residue acetyltransferase] S-acetyldihydrolipoyllysine (R02569, EC 2.3.1.12). Catalysed by pyruvate dehydrogenase E2 component (dihydrolipoyllysine-residue acetyltransferase): aceF (C2U54_08850).
* Alternative to steps 1-3: Pyruvate <=> Acetyl-CoA. Pyruvate + CoA + NAD+ <=> Acetyl-CoA + CO2 + NADH + H+ (R00209, EC 1.2.1.104). Catalysed by pyruvate dehydrogenase E1 component: aceE; dihydrolipoyl dehydrogenase: lpdA; pyruvate dehydrogenase E2 component (dihydrolipoyllysine-residue acetyltransferase): aceF. Alternatively: 2 Reduced ferredoxin + Acetyl-CoA + CO2 + 2 H+ <=> 2 Oxidized ferredoxin + Pyruvate + CoA (R01196, EC 1.2.7.1). Catalysed by pyruvate-ferredoxin/flavodoxin oxidoreductase: nifJ (C2U54_17605). Alternatively: Pyruvate + CoA + Oxidized flavodoxin <=> Acetyl-CoA + CO2 + Reduced flavodoxin (R10866, EC 1.2.8.1). Catalysed by pyruvate-ferredoxin/flavodoxin oxidoreductase: nifJ.
4. Enzyme N6-(dihydrolipoyl)lysine <=> Enzyme N6-(lipoyl)lysine. Reaction R07618 (lpdA), as in step 6 of module M00009.

dTDP-L-Rha biosynthesis, Glc-1P => dTDP-L-Rha (module M00793, complete in this genome):
1. D-Glucose 1-phosphate <=> dTDP-glucose. dTTP + D-Glucose 1-phosphate <=> Diphosphate + dTDP-glucose (R02328, EC 2.7.7.24). Catalysed by glucose-1-phosphate thymidylyltransferase: C2U54_07860, C2U54_19800.
2. dTDP-glucose <=> dTDP-4-oxo-6-deoxy-D-glucose. dTDP-glucose <=> dTDP-4-oxo-6-deoxy-D-glucose + H2O (R06513, EC 4.2.1.46). Catalysed by dTDP-glucose 4,6-dehydratase: rfbB (C2U54_07870), rfbB (C2U54_19810).
3. dTDP-4-oxo-6-deoxy-D-glucose <=> dTDP-4-dehydro-beta-L-rhamnose (R06514, EC 5.1.3.13). Catalysed by dTDP-4-dehydrorhamnose 3,5-epimerase: rfbC (C2U54_07855).
4. dTDP-4-dehydro-beta-L-rhamnose <=> dTDP-L-rhamnose. dTDP-L-rhamnose + NADP+ <=> dTDP-4-dehydro-beta-L-rhamnose + NADPH + H+ (R02777, EC 1.1.1.133). Catalysed by dTDP-4-dehydrorhamnose reductase: C2U54_07865, C2U54_19805.

Lipoic acid biosynthesis, plants and bacteria, octanoyl-ACP => dihydrolipoyl-E2/H (module M00881, complete in this genome):
1. Octanoyl-[acp] <=> [Lipoyl-carrier protein E2]-N6-octanoyl-L-lysine. Octanoyl-[acp] + Lipoyl-carrier protein E2 <=> [Lipoyl-carrier protein E2]-N6-octanoyl-L-lysine + Acyl-carrier protein (R12427, EC 2.3.1.181). Catalysed by lipoyl(octanoyl) transferase: C2U54_11020.
2. [Lipoyl-carrier protein E2]-N6-octanoyl-L-lysine <=> Enzyme N6-(dihydrolipoyl)lysine. [Lipoyl-carrier protein E2]-N6-octanoyl-L-lysine + [Fe-S] cluster scaffold protein carrying a [4Fe-4S]2+ cluster + 2 S-Adenosyl-L-methionine + 2 Reduced [2Fe-2S] ferredoxin + 8 H+ <=> Enzyme N6-(dihydrolipoyl)lysine + [Fe-S] cluster scaffold protein + 2 Hydrogen sulfide + 4 Fe2+ + 2 L-Methionine + 2 5'-Deoxyadenosine + 2 Oxidized [2Fe-2S] ferredoxin (R12423, EC 2.8.1.8). Catalysed by lipoyl synthase: lipA (C2U54_11010).
3. From the substrate of step 1: Octanoyl-[acp] <=> [Glycine cleavage system H]-N6-octanoyl-L-lysine. Octanoyl-[acp] + Glycine cleavage system H <=> [Glycine cleavage system H]-N6-octanoyl-L-lysine + Acyl-carrier protein (R12428, EC 2.3.1.181). Catalysed by lipoyl(octanoyl) transferase: C2U54_11020.
4. [Glycine cleavage system H]-N6-octanoyl-L-lysine <=> Dihydrolipoylprotein. [Glycine cleavage system H]-N6-octanoyl-L-lysine + [Fe-S] cluster scaffold protein carrying a [4Fe-4S]2+ cluster + 2 S-Adenosyl-L-methionine + 2 Reduced [2Fe-2S] ferredoxin + 8 H+ <=> Dihydrolipoylprotein + [Fe-S] cluster scaffold protein + 2 Hydrogen sulfide + 4 Fe2+ + 2 L-Methionine + 2 5'-Deoxyadenosine + 2 Oxidized [2Fe-2S] ferredoxin (R12424, EC 2.8.1.8). Catalysed by lipoyl synthase: lipA.

Thiamine salvage pathway, HMP/HET => TMP (module M00899, complete in this genome):
1. 5-(2-Hydroxyethyl)-4-methylthiazole <=> 4-Methyl-5-(2-phosphooxyethyl)thiazole. ATP + 5-(2-Hydroxyethyl)-4-methylthiazole <=> ADP + 4-Methyl-5-(2-phosphooxyethyl)thiazole (R04448, EC 2.7.1.50). Catalysed by hydroxyethylthiazole kinase: C2U54_20075.
2. New starting compound: 4-Amino-5-hydroxymethyl-2-methylpyrimidine <=> 4-Amino-2-methyl-5-(phosphooxymethyl)pyrimidine. ATP + 4-Amino-5-hydroxymethyl-2-methylpyrimidine <=> ADP + 4-Amino-2-methyl-5-(phosphooxymethyl)pyrimidine (R03471, EC 2.7.1.49). Catalysed by hydroxymethylpyrimidine/phosphomethylpyrimidine kinase: thiD.
3. 4-Amino-2-methyl-5-(phosphooxymethyl)pyrimidine <=> 4-Amino-5-hydroxymethyl-2-methylpyrimidine diphosphate. Reaction R04509 (thiD), as in step 7 of module M00127.
4. 4-Amino-5-hydroxymethyl-2-methylpyrimidine diphosphate + 4-Methyl-5-(2-phosphooxyethyl)thiazole <=> Thiamin monophosphate. 4-Amino-5-hydroxymethyl-2-methylpyrimidine diphosphate + 4-Methyl-5-(2-phosphooxyethyl)thiazole <=> Diphosphate + Thiamin monophosphate (R03223, EC 2.5.1.3). Catalysed by thiamine-phosphate pyrophosphorylase: C2U54_05965.

dTDP-D-Fuc4NAc biosynthesis, Glc-1P => dTDP-D-Fuc4NAc (module M01025, complete in this genome):
1. D-Glucose 1-phosphate <=> dTDP-glucose. Reaction R02328 (C2U54_07860, C2U54_19800), as in step 1 of module M00793.
2. dTDP-glucose <=> dTDP-4-oxo-6-deoxy-D-glucose. Reaction R06513 (rfbB), as in step 2 of module M00793.
3. dTDP-4-oxo-6-deoxy-D-glucose <=> dTDP-4-amino-4,6-dideoxy-D-galactose. dTDP-4-amino-4,6-dideoxy-D-galactose + 2-Oxoglutarate <=> dTDP-4-oxo-6-deoxy-D-glucose + L-Glutamate (R04438, EC 2.6.1.59). Catalysed by dTDP-4-amino-4,6-dideoxygalactose transaminase: C2U54_03835.
4. dTDP-4-amino-4,6-dideoxy-D-galactose <=> dTDP-4-acetamido-4,6-dideoxy-alpha-D-galactose. Acetyl-CoA + dTDP-4-amino-4,6-dideoxy-D-galactose <=> CoA + dTDP-4-acetamido-4,6-dideoxy-alpha-D-galactose (R10142, EC 2.3.1.210). Catalysed by dTDP-4-amino-4,6-dideoxy-D-galactose acyltransferase: C2U54_03840.

Zeaxanthin biosynthesis, lycopene => beta-carotene => zeaxanthin (module M01045, complete in this genome):
1. Lycopene <=> gamma-Carotene (R05341, EC 5.5.1.19). Catalysed by lycopene beta-cyclase: crtY (C2U54_12115).
2. gamma-Carotene <=> beta-Carotene (R03824, EC 5.5.1.19). Catalysed by lycopene beta-cyclase: crtY.
3. beta-Carotene => beta-Cryptoxanthin. beta-Carotene + 2 Reduced ferredoxin + H+ + Oxygen <=> beta-Cryptoxanthin + 2 Oxidized ferredoxin + H2O (R07558, EC 1.14.15.24). Catalysed by beta-carotene 3-hydroxylase: C2U54_12130.
4. beta-Cryptoxanthin => Zeaxanthin. beta-Cryptoxanthin + 2 Reduced ferredoxin + H+ + Oxygen <=> Zeaxanthin + 2 Oxidized ferredoxin + H2O (R07559, EC 1.14.15.24). Catalysed by beta-carotene 3-hydroxylase: C2U54_12130.

Serine biosynthesis, glycerate-3P => serine (module M00020, complete in this genome):
1. 3-Phospho-D-glycerate <=> 3-Phosphonooxypyruvate. 3-Phospho-D-glycerate + NAD+ <=> 3-Phosphonooxypyruvate + NADH + H+ (R01513, EC 1.1.1.95). Catalysed by D-3-phosphoglycerate dehydrogenase / 2-oxoglutarate reductase: C2U54_00300.
2. 3-Phosphonooxypyruvate <=> O-Phospho-L-serine. O-Phospho-L-serine + 2-Oxoglutarate <=> 3-Phosphonooxypyruvate + L-Glutamate (R04173, EC 2.6.1.52). Catalysed by phosphoserine aminotransferase: C2U54_12530.
3. O-Phospho-L-serine <=> L-Serine. O-Phospho-L-serine + H2O <=> L-Serine + Orthophosphate (R00582, EC 3.1.3.3). Catalysed by phosphoserine phosphatase: serB (C2U54_08230).

Phenylalanine biosynthesis, chorismate => phenylpyruvate => phenylalanine (module M00024, complete in this genome):
1. Chorismate <=> Prephenate (R01715, EC 5.4.99.5). Catalysed by chorismate mutase / prephenate dehydratase: pheA (C2U54_22470); chorismate mutase / prephenate dehydrogenase: tyrA (C2U54_22480).
2. Prephenate <=> Phenylpyruvate. Prephenate <=> Phenylpyruvate + H2O + CO2 (R01373, EC 4.2.1.51). Catalysed by chorismate mutase / prephenate dehydratase: pheA.
3. Phenylpyruvate <=> L-Phenylalanine. L-Phenylalanine + 2-Oxoglutarate <=> Phenylpyruvate + L-Glutamate (R00694, EC 2.6.1.1, 2.6.1.57, 2.6.1.9). Catalysed by aspartate aminotransferase: C2U54_12635; histidinol-phosphate aminotransferase: C2U54_19725; aromatic-amino-acid transaminase: C2U54_06235.

Tyrosine biosynthesis, chorismate => HPP => tyrosine (module M00025, complete in this genome):
1. Chorismate <=> Prephenate. Reaction R01715 (pheA, tyrA), as in step 1 of module M00024.
2. Prephenate <=> 3-(4-Hydroxyphenyl)pyruvate. Prephenate + NAD+ <=> 3-(4-Hydroxyphenyl)pyruvate + CO2 + NADH + H+ (R01728, EC 1.3.1.12). Catalysed by chorismate mutase / prephenate dehydrogenase: tyrA.
3. 3-(4-Hydroxyphenyl)pyruvate <=> L-Tyrosine. L-Tyrosine + 2-Oxoglutarate <=> 3-(4-Hydroxyphenyl)pyruvate + L-Glutamate (R00734, EC 2.6.1.1, 2.6.1.57, 2.6.1.9). Catalysed by aspartate aminotransferase: C2U54_12635; histidinol-phosphate aminotransferase: C2U54_19725; aromatic-amino-acid transaminase: C2U54_06235.

C10-C20 isoprenoid biosynthesis, bacteria (module M00364, complete in this genome):
1. Dimethylallyl diphosphate + Isopentenyl diphosphate <=> Geranyl diphosphate. Dimethylallyl diphosphate + Isopentenyl diphosphate <=> Diphosphate + Geranyl diphosphate (R01658, EC 2.5.1.1). Catalysed by farnesyl diphosphate synthase: C2U54_09890; geranylgeranyl diphosphate synthase, type II: C2U54_12105.
2. Geranyl diphosphate + Isopentenyl diphosphate <=> trans,trans-Farnesyl diphosphate. Geranyl diphosphate + Isopentenyl diphosphate <=> Diphosphate + trans,trans-Farnesyl diphosphate (R02003, EC 2.5.1.10). Catalysed by farnesyl diphosphate synthase: C2U54_09890; geranylgeranyl diphosphate synthase, type II: C2U54_12105.
3. trans,trans-Farnesyl diphosphate + Isopentenyl diphosphate <=> Geranylgeranyl diphosphate. trans,trans-Farnesyl diphosphate + Isopentenyl diphosphate <=> Diphosphate + Geranylgeranyl diphosphate (R02061, EC 2.5.1.29). Catalysed by geranylgeranyl diphosphate synthase, type II: C2U54_12105.

Proline biosynthesis, glutamate => proline (module M00015, complete in this genome):
1. L-Glutamate <=> L-Glutamyl 5-phosphate. ATP + L-Glutamate <=> ADP + L-Glutamyl 5-phosphate (R00239, EC 2.7.2.11). Catalysed by glutamate 5-kinase: C2U54_09440.
2. L-Glutamyl 5-phosphate <=> L-Glutamate 5-semialdehyde. L-Glutamate 5-semialdehyde + Orthophosphate + NADP+ <=> L-Glutamyl 5-phosphate + NADPH + H+ (R03313, EC 1.2.1.41). Catalysed by glutamate-5-semialdehyde dehydrogenase: proA (C2U54_09445).
3. L-Glutamate 5-semialdehyde <=> (S)-1-Pyrroline-5-carboxylate. L-Glutamate 5-semialdehyde <=> (S)-1-Pyrroline-5-carboxylate + H2O (R03314). Non-enzymatic.
4. (S)-1-Pyrroline-5-carboxylate <=> L-Proline. L-Proline + NADP+ <=> (S)-1-Pyrroline-5-carboxylate + NADPH + H+ (R01251, EC 1.5.1.2). Catalysed by pyrroline-5-carboxylate reductase: C2U54_09715.

UDP-Glc biosynthesis, Glc => UDP-Glc (module M00549, complete in this genome):
1. alpha-D-Glucose <=> alpha-D-Glucose 6-phosphate. Reaction R01786 (C2U54_21560), as in step 1 of module M00001.
2. alpha-D-Glucose 6-phosphate <=> D-Glucose 1-phosphate. D-Glucose 1-phosphate <=> alpha-D-Glucose 6-phosphate (R00959, EC 5.4.2.2). Catalysed by phosphoglucomutase: C2U54_11265.
3. D-Glucose 1-phosphate <=> UDP-glucose. UTP + D-Glucose 1-phosphate <=> Diphosphate + UDP-glucose (R00289, EC 2.7.7.9). Catalysed by UTP--glucose-1-phosphate uridylyltransferase: galU (C2U54_18155), C2U54_19815.

Assimilatory nitrate reduction, nitrate => ammonia (module M00531, complete in this genome):
1. Nitrate <=> Nitrite. Nitrite + Acceptor + H2O <=> Nitrate + Reduced acceptor (R00798, EC 1.7.99.-). Catalysed by nitrate reductase / nitrite oxidoreductase, alpha subunit: C2U54_16625, C2U54_18220; nitrate reductase / nitrite oxidoreductase, beta subunit: narH (C2U54_16630), narH (C2U54_18215); assimilatory nitrate reductase catalytic subunit: C2U54_18245; nitrate reductase gamma subunit: narI (C2U54_16640), narI (C2U54_18205).
2. Nitrite <=> Ammonia. Ammonia + 3 NAD+ + 2 H2O <=> Nitrite + 3 NADH + 3 H+ (R00787, EC 1.7.1.15, 1.7.1.4). Catalysed by nitrite reductase [NAD(P)H]: nirD (C2U54_18250); nitrite reductase (NADH) large subunit: C2U54_02865; nitrite reductase (NADH) small subunit: nirD (C2U54_02870). Alternatively: Ammonia + 3 NADP+ + 2 H2O <=> Nitrite + 3 NADPH + 3 H+ (R00789, EC 1.7.1.4). Catalysed by nitrite reductase [NAD(P)H]: nirD.

Phosphatidylethanolamine (PE) biosynthesis, PA => PS => PE (module M00093, complete in this genome):
1. Phosphatidate <=> CDP-diacylglycerol. CTP + Phosphatidate <=> Diphosphate + CDP-diacylglycerol (R01799, EC 2.7.7.41). Catalysed by phosphatidate cytidylyltransferase: C2U54_09120.
2. CDP-diacylglycerol <=> Phosphatidylserine. CDP-diacylglycerol + L-Serine <=> CMP + Phosphatidylserine (R01800, EC 2.7.8.8). Catalysed by CDP-diacylglycerol---serine O-phosphatidyltransferase: C2U54_22400.
3. Phosphatidylserine <=> Phosphatidylethanolamine. Phosphatidylserine <=> Phosphatidylethanolamine + CO2 (R02055, EC 4.1.1.65). Catalysed by phosphatidylserine decarboxylase: psd (C2U54_06800).

Arginine biosynthesis, ornithine => arginine (module M00844, complete in this genome):
1. Carbamoyl phosphate + L-Ornithine <=> L-Citrulline. Carbamoyl phosphate + L-Ornithine <=> Orthophosphate + L-Citrulline (R01398, EC 2.1.3.3). Catalysed by ornithine carbamoyltransferase: argF (C2U54_07375).
2. L-Citrulline + L-Aspartate <=> N-(L-Arginino)succinate. ATP + L-Citrulline + L-Aspartate <=> AMP + Diphosphate + N-(L-Arginino)succinate (R01954, EC 6.3.4.5). Catalysed by argininosuccinate synthase: C2U54_01920.
3. N-(L-Arginino)succinate <=> L-Arginine + Fumarate. N-(L-Arginino)succinate <=> Fumarate + L-Arginine (R01086, EC 4.3.2.1). Catalysed by argininosuccinate lyase: C2U54_04025.

Sulfoquinovose degradation, sulfoglycolytic Embden-Meyerhof pathway, beta-sulfoquinovose => (S)-DHPS (module M01049, complete in this genome):
1. 6-Sulfo-beta-D-quinovose <=> 6-Deoxy-6-sulfo-D-fructose (R10765, EC 5.3.1.31). Catalysed by sulfoquinovose isomerase: C2U54_04495.
2. 6-Deoxy-6-sulfo-D-fructose <=> 6-Deoxy-6-sulfo-D-fructose 1-phosphate. ATP + 6-Deoxy-6-sulfo-D-fructose <=> ADP + 6-Deoxy-6-sulfo-D-fructose 1-phosphate (R10970, EC 2.7.1.184). Catalysed by sulfofructose kinase: C2U54_04480.
3. 6-Deoxy-6-sulfo-D-fructose 1-phosphate <=> (2S)-3-Sulfolactaldehyde. 6-Deoxy-6-sulfo-D-fructose 1-phosphate <=> Glycerone phosphate + (2S)-3-Sulfolactaldehyde (R10760, EC 4.1.2.57). Catalysed by sulfofructosephosphate aldolase: C2U54_04490.
4. (2S)-3-Sulfolactaldehyde <=> (2S)-2,3-Dihydroxypropane-1-sulfonate. (2S)-2,3-Dihydroxypropane-1-sulfonate + NAD+ <=> (2S)-3-Sulfolactaldehyde + NADH + H+ (R10719, EC 1.1.1.373). Catalysed by 4-hydroxybutyrate dehydrogenase / sulfolactaldehyde 3-reductase: C2U54_04485.

GDP-Man biosynthesis, Fru-6P => GDP-Man (module M01000, complete in this genome):
1. D-Fructose 6-phosphate <=> D-Mannose 6-phosphate. D-Mannose 6-phosphate <=> D-Fructose 6-phosphate (R00772, EC 5.3.1.8). Catalysed by mannose-6-phosphate isomerase: C2U54_15275.
2. D-Mannose 6-phosphate <=> D-Mannose 1-phosphate (R01818, EC 5.4.2.8). Catalysed by phosphomannomutase: C2U54_19845.
3. D-Mannose 1-phosphate <=> GDP-mannose. GTP + D-Mannose 1-phosphate <=> Diphosphate + GDP-mannose (R00885, EC 2.7.7.13). Catalysed by mannose-1-phosphate guanylyltransferase: C2U54_19850.

Cysteine biosynthesis, serine => cysteine (module M00021, complete in this genome):
1. L-Serine <=> O-Acetyl-L-serine. L-Serine + Acetyl-CoA <=> O-Acetyl-L-serine + CoA (R00586, EC 2.3.1.30). Catalysed by serine O-acetyltransferase: C2U54_05550.
2. O-Acetyl-L-serine + Hydrogen sulfide <=> L-Cysteine. O-Acetyl-L-serine + Hydrogen sulfide <=> L-Cysteine + Acetate (R00897, EC 2.5.1.47). Catalysed by cysteine synthase: cysK (C2U54_21685).

Glutathione biosynthesis, glutamate => glutathione (module M00118, complete in this genome):
1. L-Glutamate <=> gamma-L-Glutamyl-L-cysteine. ATP + L-Glutamate + L-Cysteine <=> ADP + Orthophosphate + gamma-L-Glutamyl-L-cysteine (R00894, EC 6.3.2.2). Catalysed by glutamate---cysteine ligase: gshA (C2U54_23020); glutamate---cysteine ligase / carboxylate-amine ligase: C2U54_10495.
2. gamma-L-Glutamyl-L-cysteine <=> Glutathione. ATP + gamma-L-Glutamyl-L-cysteine + Glycine <=> ADP + Orthophosphate + Glutathione (R00497, EC 6.3.2.3). Catalysed by glutathione synthase: C2U54_00510.

Phosphate acetyltransferase-acetate kinase pathway, acetyl-CoA => acetate (module M00579, complete in this genome):
1. Acetyl-CoA <=> Acetyl phosphate. Acetyl-CoA + Orthophosphate <=> CoA + Acetyl phosphate (R00230, EC 2.3.1.8). Catalysed by phosphate acetyltransferase: C2U54_20845.
2. Acetyl phosphate <=> Acetate. ATP + Acetate <=> ADP + Acetyl phosphate (R00315, EC 2.7.2.1). Catalysed by acetate kinase: C2U54_20840.

Glycogen degradation, glycogen => glucose-6P (module M00855, complete in this genome):
1. Starch <=> D-Glucose 1-phosphate. Starch + Orthophosphate <=> Amylose + D-Glucose 1-phosphate (R02111, EC 2.4.1.1). Catalysed by glycogen phosphorylase: C2U54_03060, C2U54_03090; 4-alpha-glucanotransferase: C2U54_03055; glycogen debranching enzyme: C2U54_03105.
2. D-Glucose 1-phosphate <=> D-Glucose 6-phosphate (R08639, EC 5.4.2.2). Catalysed by phosphoglucomutase: C2U54_11265.

Proline degradation, proline => glutamate (module M00970, complete in this genome):
1. L-Proline <=> (S)-1-Pyrroline-5-carboxylate. L-Proline + Quinone <=> (S)-1-Pyrroline-5-carboxylate + Hydroquinone (R01253, EC 1.5.5.2). Catalysed by RHH-type transcriptional regulator, proline utilization regulon repressor / proline dehydrogenase / delta 1-pyrroline-5-carboxylate dehydrogenase: putA (C2U54_13155).
2. (S)-1-Pyrroline-5-carboxylate <=> L-Glutamate 5-semialdehyde. L-Glutamate 5-semialdehyde <=> (S)-1-Pyrroline-5-carboxylate + H2O (R03314). Non-enzymatic.
3. L-Glutamate 5-semialdehyde <=> L-Glutamate. L-Glutamate 5-semialdehyde + NADP+ + H2O <=> L-Glutamate + NADPH + H+ (R13148, EC 1.2.1.88). Catalysed by RHH-type transcriptional regulator, proline utilization regulon repressor / proline dehydrogenase / delta 1-pyrroline-5-carboxylate dehydrogenase: putA.

GDP-L-Fuc biosynthesis, GDP-Man => GDP-L-Fuc (module M01016, complete in this genome):
1. GDP-mannose <=> GDP-4-dehydro-6-deoxy-D-mannose. GDP-mannose <=> GDP-4-dehydro-6-deoxy-D-mannose + H2O (R00888, EC 4.2.1.47). Catalysed by GDPmannose 4,6-dehydratase: gmd (C2U54_19870).
2. GDP-4-dehydro-6-deoxy-D-mannose <=> GDP-L-fucose. GDP-L-fucose + NADP+ <=> GDP-4-dehydro-6-deoxy-D-mannose + NADPH + H+ (R05692, EC 1.1.1.271). Catalysed by GDP-L-fucose synthase: C2U54_19865.

UDP-GlcA/GalA biosynthesis, UDP-Glc => UDP-GlcA => UDP-GalA (module M00999, complete in this genome):
1. UDP-glucose <=> UDP-glucuronate. UDP-glucose + H2O + 2 NAD+ <=> UDP-glucuronate + 2 NADH + 2 H+ (R00286, EC 1.1.1.22). Catalysed by UDPglucose 6-dehydrogenase: C2U54_07890, C2U54_19765.
2. UDP-glucuronate <=> UDP-D-galacturonate (R01385, EC 5.1.3.6). Catalysed by UDP-glucuronate 4-epimerase: C2U54_19760.

UDP-ManNAcA biosynthesis, UDP-GlcNAc => UDP-ManNAcA (module M01014, complete in this genome):
1. UDP-N-acetyl-alpha-D-glucosamine <=> UDP-N-acetyl-D-mannosamine (R00420, EC 5.1.3.14). Catalysed by UDP-N-acetylglucosamine 2-epimerase (non-hydrolysing): C2U54_03850.
2. UDP-N-acetyl-D-mannosamine <=> UDP-N-acetyl-D-mannosaminouronate. UDP-N-acetyl-D-mannosamine + 2 NAD+ + H2O <=> UDP-N-acetyl-D-mannosaminouronate + 2 NADH + 2 H+ (R03317, EC 1.1.1.336). Catalysed by UDP-N-acetyl-D-mannosaminuronic acid dehydrogenase: C2U54_03845.

Reductive pentose phosphate cycle (Calvin cycle) (module M00165, partly present):
1. CO2 + D-Ribulose 1,5-bisphosphate <=> 3-Phospho-D-glycerate. Reaction R00024. No gene is listed for this step.
2. 3-Phospho-D-glycerate <=> 3-Phospho-D-glyceroyl phosphate. Reaction R01512 (C2U54_00340), as in step 7 of module M00001.
3. 3-Phospho-D-glyceroyl phosphate <=> D-Glyceraldehyde 3-phosphate. Reaction R01061 (C2U54_14450, gap), as in step 6 of module M00001.
4. D-Glyceraldehyde 3-phosphate <=> Glycerone phosphate. Reaction R01015 (C2U54_04205), as in step 5 of module M00001.
5. D-Glyceraldehyde 3-phosphate + Glycerone phosphate <=> D-Fructose 1,6-bisphosphate. Reaction R01068 (C2U54_00335, C2U54_06420, C2U54_20065), as in step 4 of module M00001.
6. D-Fructose 1,6-bisphosphate <=> D-Fructose 6-phosphate. Reaction R00762 (glpX, C2U54_07135), as in step 8 of module M00003.
7. D-Fructose 6-phosphate + D-Glyceraldehyde 3-phosphate <=> D-Erythrose 4-phosphate + D-Xylulose 5-phosphate. Reaction R01067 (tkt, C2U54_10575, C2U54_10580, C2U54_22850, C2U54_22855), as in step 8 of module M00004.
8. D-Erythrose 4-phosphate + Glycerone phosphate <=> Sedoheptulose 1,7-bisphosphate. Sedoheptulose 1,7-bisphosphate <=> Glycerone phosphate + D-Erythrose 4-phosphate (R01829, EC 4.1.2.13). Catalysed by fructose-bisphosphate aldolase, class II: C2U54_00335, C2U54_06420; fructose-bisphosphate aldolase, class I: C2U54_20065.
9. From the product of step 7: D-Erythrose 4-phosphate + D-Fructose 6-phosphate <=> Sedoheptulose 7-phosphate + D-Glyceraldehyde 3-phosphate. Reaction R08575 (tal), as in step 7 of module M00004.
10. From the product of step 8: Sedoheptulose 1,7-bisphosphate <=> Sedoheptulose 7-phosphate. Reaction R01845. No gene is listed for this step.
11. Sedoheptulose 7-phosphate + D-Glyceraldehyde 3-phosphate <=> D-Ribose 5-phosphate + D-Xylulose 5-phosphate. Reaction R01641 (tkt, C2U54_10575, C2U54_10580, C2U54_22850, C2U54_22855), as in step 6 of module M00004.
12. D-Ribose 5-phosphate <=> D-Ribulose 5-phosphate. Reaction R01056 (C2U54_00310), as in step 5 of module M00004.
13. From the product of step 11: D-Xylulose 5-phosphate <=> D-Ribulose 5-phosphate. Reaction R01529 (C2U54_02900), as in step 4 of module M00004.
14. D-Ribulose 5-phosphate <=> D-Ribulose 1,5-bisphosphate. ATP + D-Ribulose 5-phosphate <=> ADP + D-Ribulose 1,5-bisphosphate (R01523, EC 2.7.1.19). Catalysed by phosphoribulokinase: C2U54_02810.

Reductive citrate cycle (Arnon-Buchanan cycle) (module M00173, partly present):
1. Acetyl-CoA <=> Pyruvate. Reaction R01196 (nifJ), as in the alternative to steps 1-3 of module M00307. Alternatively: Reaction R10866 (nifJ), as in the alternative to steps 1-3 of module M00307.
2. Pyruvate <=> Phosphoenolpyruvate. ATP + Pyruvate + H2O <=> AMP + Phosphoenolpyruvate + Orthophosphate (R00199, EC 2.7.9.2). Catalysed by pyruvate, water dikinase: C2U54_14795.
3. Phosphoenolpyruvate <=> Oxaloacetate. Orthophosphate + Oxaloacetate <=> H2O + Phosphoenolpyruvate + CO2 (R00345, EC 4.1.1.31). Catalysed by phosphoenolpyruvate carboxylase: C2U54_04045.
4. Oxaloacetate <=> (S)-Malate. Reaction R00342 (C2U54_02245), as in step 10 of module M00009.
5. (S)-Malate <=> Fumarate. Reaction R01082 (C2U54_14890, C2U54_15280, fumC), as in step 9 of module M00009.
6. Fumarate <=> Succinate. Reaction R02164 (C2U54_11380, sdhB, sdhC, sdhD, C2U54_06785, C2U54_06780, C2U54_06775, C2U54_06770), as in step 8 of module M00009.
7. Succinate <=> Succinyl-CoA. Reaction R00405 (C2U54_11405, C2U54_11400), as in step 7 of module M00009.
8. Succinyl-CoA <=> 2-Oxoglutarate. Reaction R01197. No gene is listed for this step.
9. 2-Oxoglutarate <=> Isocitrate. Reaction R00267 (C2U54_14055), as in step 3 of module M00009.
10. Isocitrate <=> cis-Aconitate. Reaction R01900 (acnA, acnB), as in step 2 of module M00009.
11. cis-Aconitate <=> Citrate. Reaction R01325 (acnA, acnB), as in step 2 of module M00009.
12. Citrate <=> (3S)-Citryl-CoA. Reaction R01322. No gene is listed for this step.
13. (3S)-Citryl-CoA <=> Oxaloacetate + Acetyl-CoA. Reaction R00354. No gene is listed for this step.

Riboflavin biosynthesis, plants and bacteria, GTP => riboflavin/FMN/FAD (module M00125, partly present):
1. GTP <=> 2,5-Diamino-6-(5-phospho-D-ribosylamino)pyrimidin-4(3H)-one. Reaction R00425. No gene is listed for this step.
2. 2,5-Diamino-6-(5-phospho-D-ribosylamino)pyrimidin-4(3H)-one <=> 5-Amino-6-(5'-phosphoribosylamino)uracil. 2,5-Diamino-6-(5-phospho-D-ribosylamino)pyrimidin-4(3H)-one + H2O <=> 5-Amino-6-(5'-phosphoribosylamino)uracil + Ammonia (R03459, EC 3.5.4.26). Catalysed by diaminohydroxyphosphoribosylaminopyrimidine deaminase / 5-amino-6-(5-phosphoribosylamino)uracil reductase: C2U54_09860.
3. 5-Amino-6-(5'-phosphoribosylamino)uracil <=> 5-Amino-6-(5'-phospho-D-ribitylamino)uracil. 5-Amino-6-(5'-phospho-D-ribitylamino)uracil + NADP+ <=> 5-Amino-6-(5'-phosphoribosylamino)uracil + NADPH + H+ (R03458, EC 1.1.1.193). Catalysed by diaminohydroxyphosphoribosylaminopyrimidine deaminase / 5-amino-6-(5-phosphoribosylamino)uracil reductase: C2U54_09860.
4. 5-Amino-6-(5'-phospho-D-ribitylamino)uracil <=> 5-Amino-6-(1-D-ribitylamino)uracil. 5-Amino-6-(5'-phospho-D-ribitylamino)uracil + H2O <=> 5-Amino-6-(1-D-ribitylamino)uracil + Orthophosphate (R07280, EC 3.1.3.104). Catalysed by FMN hydrolase / 5-amino-6-(5-phospho-D-ribitylamino)uracil phosphatase: C2U54_12085; FMN hydrolase / 5-amino-6-(5-phospho-D-ribitylamino)uracil phosphatase: C2U54_03725.
